Aminobenzoate degradation in Klebsiella pneumoniae UHKPC24
Subsystem of AGORA2 Klebsiella pneumoniae UHKPC24, a genome-scale metabolic model of Klebsiella pneumoniae UHKPC24, version 2.01. It holds 9 reactions and 17 genes.
Reactions are grouped by the subsystem they have in other AGORA2 strains.

reaction | equation | compartment | EC | gene rule | PMID
4 hydroxybenzoate carboxy lyase phenol forming | 4-hydroxybenzoate + proton ⇌ Carbon dioxide + Phenol | cytoplasm | - | HK35_RS08235 | -
Aryl dialkyl phosphate hydrolase | Aryl dialkyl phosphate + Water ⇌ Dialkyl phosphate + proton + Phenol | cytoplasm | - | HK35_RS08910 or WP_002923203.1 | -
4-Nitrophenyl phosphate phosphohydrolase | 4-nitrophenyl phosphate(2-) + Water → proton + hydrogenphosphate + 4-Hydroxynitrobenzene, p-Nitrophenol | cytoplasm | 3.1.3.1, 3.1.3.2, 3.1.3.41 | HK35_RS18945 or WP_004232385.1 or WP_002904861.1 or WP_002902516.1 or WP_002904854.1 or WP_004151530.1 or WP_002895889.1 | -
ATP:anthranilate N-adenylyltransferase | anthranilate + ATP ⇌ N-Adenylylanthranilate + Diphosphate | cytoplasm | - | HK35_RS20810 | -
4-aminobenzoate,NADPH:oxygen oxidoreductase (1-hydroxylating, decarboxylating) | 4-Aminobenzoate + 2 proton + Nicotinamide adenine dinucleotide phosphate - reduced + O2 → 4-Aminophenol + Carbon dioxide + Water + Nicotinamide adenine dinucleotide phosphate | cytoplasm | - | HK35_RS12120 or WP_002887467.1 | -
4-aminobenzoate,NADH:oxygen oxidoreductase (1-hydroxylating, decarboxylating) | 4-Aminobenzoate + 2 proton + Nicotinamide adenine dinucleotide - reduced + O2 → 4-Aminophenol + Carbon dioxide + Water + Nicotinamide adenine dinucleotide | cytoplasm | - | HK35_RS12120 or WP_002887467.1 | -
Acylamide aminohydrolase | Benzamide + Water → benzoate + Ammonium | cytoplasm | 3.5.1.4 | HK35_RS02990 or HK35_RS20415 | -
Digallate acylhydrolase | Digallate + Water ⇌ 2 Gallate + proton | cytoplasm | - | WP_004151556.1 | -
Dihydrophloroglucinol hydrolase | Dihydrophloroglucinol + Water ⇌ 3-Hydroxy-5-oxohexanoate + proton | cytoplasm | - | HK35_RS06260 | -

Genes: HK35_RS08235, HK35_RS18945, WP_004232385.1, WP_002904861.1, WP_002902516.1, WP_002904854.1, WP_004151530.1, WP_002895889.1, HK35_RS20810, HK35_RS12120, WP_002887467.1, HK35_RS08910, WP_002923203.1, HK35_RS02990, HK35_RS20415, WP_004151556.1, HK35_RS06260